A KEGG organism pathway
Organism: 'Nostoc azollae' 0708 (Prokaryotes > Bacteria > Cyanobacteriota > Trichormus)
Genes are placed on KEGG's reference pathway by orthology. The organism may not use every step.
Only part of this genome's gene assignments is listed here. (part 1 of 2)

[Reaction sequence 1 (genes listed for only part of it)]
1) L-Glutamate => L-Glutamyl-tRNA(Glu). tRNA(Glu) + L-Glutamate + ATP <=> L-Glutamyl-tRNA(Glu) + Diphosphate + AMP (R05578, EC 6.1.1.17). Catalysed by glutamyl-tRNA synthetase: Aazo_3060.
2) L-Glutamyl-tRNA(Glu) => (S)-4-Amino-5-oxopentanoate. L-Glutamyl-tRNA(Glu) + NADPH + H+ <=> (S)-4-Amino-5-oxopentanoate + tRNA(Glu) + NADP+ (R04109, EC 1.2.1.70). Catalysed by glutamyl-tRNA reductase: Aazo_2775.
3) (S)-4-Amino-5-oxopentanoate => 5-Aminolevulinate. 5-Aminolevulinate <=> (S)-4-Amino-5-oxopentanoate (R02272, EC 5.4.3.8). Catalysed by glutamate-1-semialdehyde 2,1-aminomutase: Aazo_2675.
4) 5-Aminolevulinate => Porphobilinogen. 2 5-Aminolevulinate <=> Porphobilinogen + 2 H2O (R00036, EC 4.2.1.24). Catalysed by porphobilinogen synthase: Aazo_4544.
5) Porphobilinogen => Hydroxymethylbilane. 4 Porphobilinogen + H2O <=> Hydroxymethylbilane + 4 Ammonia (R00084, EC 2.5.1.61). Catalysed by hydroxymethylbilane synthase: Aazo_5131.
6) Hydroxymethylbilane => Uroporphyrinogen III. Hydroxymethylbilane <=> Uroporphyrinogen III + H2O (R03165, EC 4.2.1.75). Catalysed by uroporphyrinogen-III synthase: Aazo_2092.
7) Uroporphyrinogen III => Coproporphyrinogen III. Uroporphyrinogen III <=> Coproporphyrinogen III + 4 CO2 (R03197, EC 4.1.1.37). Catalysed by uroporphyrinogen decarboxylase: Aazo_5159.
8) Coproporphyrinogen III => Protoporphyrinogen IX. Coproporphyrinogen III + Oxygen <=> Protoporphyrinogen IX + 2 CO2 + 2 H2O (R03220, EC 1.3.3.3). Catalysed by coproporphyrinogen III oxidase: Aazo_2620. Alternatively: Coproporphyrinogen III + 2 S-Adenosyl-L-methionine <=> Protoporphyrinogen IX + 2 CO2 + 2 L-Methionine + 2 5'-Deoxyadenosine (R06895, EC 1.3.98.3). Catalysed by oxygen-independent coproporphyrinogen III oxidase: Aazo_3386.
9) Protoporphyrinogen IX => Protoporphyrin. Protoporphyrinogen IX + 3 Acceptor <=> Protoporphyrin + 3 Reduced acceptor (R12605, EC 1.3.99.-). Catalysed by protoporphyrinogen IX oxidase: Aazo_1468.
10) Protoporphyrin => Heme. Reaction R00310.

[Reaction sequence 2 (genes listed for only part of it)]
1) Chorismate <=> Isochorismate (R01717, EC 5.4.4.2). Catalysed by menaquinone-specific isochorismate synthase: Aazo_1395.
2) Isochorismate => 2-Succinyl-5-enolpyruvyl-6-hydroxy-3-cyclohexene-1-carboxylate. Isochorismate + 2-Oxoglutarate <=> 2-Succinyl-5-enolpyruvyl-6-hydroxy-3-cyclohexene-1-carboxylate + CO2 (R08165, EC 2.2.1.9). Catalysed by 2-succinyl-5-enolpyruvyl-6-hydroxy-3-cyclohexene-1-carboxylate synthase: Aazo_0920.
3) 2-Succinyl-5-enolpyruvyl-6-hydroxy-3-cyclohexene-1-carboxylate => (1R,6R)-6-Hydroxy-2-succinylcyclohexa-2,4-diene-1-carboxylate. 2-Succinyl-5-enolpyruvyl-6-hydroxy-3-cyclohexene-1-carboxylate <=> (1R,6R)-6-Hydroxy-2-succinylcyclohexa-2,4-diene-1-carboxylate + Pyruvate (R08166, EC 4.2.99.20). Catalysed by 2-succinyl-6-hydroxy-2,4-cyclohexadiene-1-carboxylate synthase: Aazo_3702.
4) (1R,6R)-6-Hydroxy-2-succinylcyclohexa-2,4-diene-1-carboxylate => 2-Succinylbenzoate. 2-Succinylbenzoate + H2O <=> (1R,6R)-6-Hydroxy-2-succinylcyclohexa-2,4-diene-1-carboxylate (R04031, EC 4.2.1.113). Catalysed by o-succinylbenzoate synthase: Aazo_1393.
5) 2-Succinylbenzoate => 2-Succinylbenzoyl-CoA. ATP + 2-Succinylbenzoate + CoA <=> AMP + Diphosphate + 2-Succinylbenzoyl-CoA (R04030, EC 6.2.1.26). Catalysed by o-succinylbenzoate---CoA ligase: Aazo_1392.
6) 2-Succinylbenzoyl-CoA => 1,4-Dihydroxy-2-naphthoyl-CoA. 2-Succinylbenzoyl-CoA <=> 1,4-Dihydroxy-2-naphthoyl-CoA + H2O (R07263, EC 4.1.3.36). Catalysed by naphthoate synthase: Aazo_0919.
7) 1,4-Dihydroxy-2-naphthoyl-CoA => 1,4-Dihydroxy-2-naphthoate. 1,4-Dihydroxy-2-naphthoyl-CoA + H2O <=> 1,4-Dihydroxy-2-naphthoate + CoA (R07262, EC 3.1.2.28). Catalysed by 1,4-dihydroxy-2-naphthoyl-CoA hydrolase: Aazo_1390.
8) 1,4-Dihydroxy-2-naphthoate => 2-Carboxy-1,4-naphthoquinone. Reaction R12254.
9) 2-Carboxy-1,4-naphthoquinone + Phytyl diphosphate => 2-Phytyl-1,4-naphthoquinone. Phytyl diphosphate + 2-Carboxy-1,4-naphthoquinone <=> 2-Phytyl-1,4-naphthoquinone + Diphosphate + CO2 (R12255, EC 2.5.1.130). Catalysed by 2-carboxy-1,4-naphthoquinone phytyltransferase: Aazo_1394.
10) 2-Phytyl-1,4-naphthoquinone => Demethylphylloquinol. 2-Phytyl-1,4-naphthoquinone + NADPH + H+ <=> Demethylphylloquinol + NADP+ (R11061, EC 1.6.5.12). Catalysed by demethylphylloquinone reductase: Aazo_4817.
11) Demethylphylloquinol => Phylloquinol. Demethylphylloquinol + S-Adenosyl-L-methionine <=> Phylloquinol + S-Adenosyl-L-homocysteine (R04994, EC 2.1.1.329). Catalysed by demethylphylloquinol methyltransferase: Aazo_4318.

[Reaction sequence 3]
1) UMP <=> UDP. ATP + UMP <=> ADP + UDP (R00158, EC 2.7.4.22). Catalysed by uridylate kinase: Aazo_0066.
2) UDP <=> UTP. ATP + UDP <=> ADP + UTP (R00156, EC 2.7.4.6). Catalysed by nucleoside-diphosphate kinase: Aazo_1845.
3) UTP => CTP. ATP + UTP + Ammonia <=> ADP + Orthophosphate + CTP (R00571, EC 6.3.4.2). Catalysed by CTP synthase: Aazo_4054. Alternatively: ATP + UTP + L-Glutamine + H2O <=> ADP + Orthophosphate + CTP + L-Glutamate (R00573, EC 6.3.4.2). Catalysed by CTP synthase: Aazo_4054.
4) CTP <=> CDP. ATP + CDP <=> ADP + CTP (R00570, EC 2.7.4.6). Catalysed by nucleoside-diphosphate kinase: Aazo_1845.

[Reaction sequence 4]
1) L-Aspartate => Iminoaspartate. L-Aspartate + Oxygen <=> Iminoaspartate + Hydrogen peroxide (R00481, EC 1.4.3.16). Catalysed by L-aspartate oxidase: Aazo_0449.
2) Iminoaspartate => Quinolinate. Quinolinate + 2 H2O + Orthophosphate <=> Iminoaspartate + Glycerone phosphate (R04292, EC 2.5.1.72). Catalysed by quinolinate synthase: Aazo_2907.
3) Quinolinate => Nicotinate D-ribonucleotide. Nicotinate D-ribonucleotide + Diphosphate + CO2 <=> Quinolinate + 5-Phospho-alpha-D-ribose 1-diphosphate (R03348, EC 2.4.2.19). Catalysed by nicotinate-nucleotide pyrophosphorylase (carboxylating): Aazo_2134.
4) Nicotinate D-ribonucleotide => Deamino-NAD+. ATP + Nicotinate D-ribonucleotide <=> Diphosphate + Deamino-NAD+ (R03005, EC 2.7.7.18). Catalysed by nicotinate-nucleotide adenylyltransferase: Aazo_0814.
5) Deamino-NAD+ => NAD+. ATP + Deamino-NAD+ + L-Glutamine + H2O <=> AMP + Diphosphate + NAD+ + L-Glutamate (R00257, EC 6.3.5.1). Catalysed by NAD+ synthase (glutamine-hydrolysing): Aazo_3217.

[Reaction sequence 5]
1) Pimeloyl-[acyl-carrier protein] => 8-Amino-7-oxononanoate. Pimeloyl-[acyl-carrier protein] + L-Alanine <=> 8-Amino-7-oxononanoate + Acyl-carrier protein + CO2 (R10124, EC 2.3.1.47). Catalysed by 8-amino-7-oxononanoate synthase: Aazo_2473.
2) New starting compound: Pimeloyl-CoA => 8-Amino-7-oxononanoate. Pimeloyl-CoA + L-Alanine <=> 8-Amino-7-oxononanoate + CoA + CO2 (R03210, EC 2.3.1.47). Catalysed by 8-amino-7-oxononanoate synthase: Aazo_2473.
3) 8-Amino-7-oxononanoate => 8-Amino-7-(carboxyamino)nonanoate. 8-Amino-7-oxononanoate + Protein lysine + CO2 <=> 8-Amino-7-(carboxyamino)nonanoate + [Protein]-(S)-2-amino-6-oxohexanoate (R12935, EC 2.6.1.121). Catalysed by 8-amino-7-oxononanoate carboxylating dehydrogenase: Aazo_1966.
4) 8-Amino-7-(carboxyamino)nonanoate => Dethiobiotin. 8-Amino-7-(carboxyamino)nonanoate + ATP <=> Dethiobiotin + ADP + Orthophosphate (R12934, EC 6.3.3.3). Catalysed by dethiobiotin synthetase: Aazo_4370.
5) Dethiobiotin => Biotin. Dethiobiotin + Sulfur donor + 2 S-Adenosyl-L-methionine + 2 e- + 2 H+ <=> Biotin + 2 L-Methionine + 2 5'-Deoxyadenosine (R01078, EC 2.8.1.6). Catalysed by biotin synthase: Aazo_5062.

[Reaction sequence 6]
1) IMP => N6-(1,2-Dicarboxyethyl)-AMP. GTP + IMP + L-Aspartate <=> GDP + Orthophosphate + N6-(1,2-Dicarboxyethyl)-AMP (R01135, EC 6.3.4.4). Catalysed by adenylosuccinate synthase: Aazo_3524.
2) N6-(1,2-Dicarboxyethyl)-AMP => AMP. N6-(1,2-Dicarboxyethyl)-AMP <=> Fumarate + AMP (R01083, EC 4.3.2.2). Catalysed by adenylosuccinate lyase: Aazo_2094.
3) AMP => ADP. ATP + AMP <=> 2 ADP (R00127, EC 2.7.4.3). Catalysed by adenylate kinase: Aazo_2578.
4) ADP => ATP. ATP + NDP <=> ADP + Nucleoside triphosphate (R00331, EC 2.7.4.6). Catalysed by nucleoside-diphosphate kinase: Aazo_1845.

[Reaction sequence 7]
1) Octanoyl-[acp] => [Lipoyl-carrier protein E2]-N6-octanoyl-L-lysine. Octanoyl-[acp] + Lipoyl-carrier protein E2 <=> [Lipoyl-carrier protein E2]-N6-octanoyl-L-lysine + Acyl-carrier protein (R12427, EC 2.3.1.181). Catalysed by lipoyl(octanoyl) transferase: Aazo_3031.
2) [Lipoyl-carrier protein E2]-N6-octanoyl-L-lysine => Enzyme N6-(dihydrolipoyl)lysine. [Lipoyl-carrier protein E2]-N6-octanoyl-L-lysine + [Fe-S] cluster scaffold protein carrying a [4Fe-4S]2+ cluster + 2 S-Adenosyl-L-methionine + 2 Reduced [2Fe-2S] ferredoxin + 8 H+ <=> Enzyme N6-(dihydrolipoyl)lysine + [Fe-S] cluster scaffold protein + 2 Hydrogen sulfide + 4 Fe2+ + 2 L-Methionine + 2 5'-Deoxyadenosine + 2 Oxidized [2Fe-2S] ferredoxin (R12423, EC 2.8.1.8). Catalysed by lipoyl synthase: Aazo_2199.
3) From the substrate of step 1: Octanoyl-[acp] => [Glycine cleavage system H]-N6-octanoyl-L-lysine. Octanoyl-[acp] + Glycine cleavage system H <=> [Glycine cleavage system H]-N6-octanoyl-L-lysine + Acyl-carrier protein (R12428, EC 2.3.1.181). Catalysed by lipoyl(octanoyl) transferase: Aazo_3031.
4) [Glycine cleavage system H]-N6-octanoyl-L-lysine => Dihydrolipoylprotein. [Glycine cleavage system H]-N6-octanoyl-L-lysine + [Fe-S] cluster scaffold protein carrying a [4Fe-4S]2+ cluster + 2 S-Adenosyl-L-methionine + 2 Reduced [2Fe-2S] ferredoxin + 8 H+ <=> Dihydrolipoylprotein + [Fe-S] cluster scaffold protein + 2 Hydrogen sulfide + 4 Fe2+ + 2 L-Methionine + 2 5'-Deoxyadenosine + 2 Oxidized [2Fe-2S] ferredoxin (R12424, EC 2.8.1.8). Catalysed by lipoyl synthase: Aazo_2199.

[Reaction sequence 8 (genes listed for only part of it)]
1) Pantothenate => D-4'-Phosphopantothenate. ATP + Pantothenate <=> ADP + D-4'-Phosphopantothenate (R03018, EC 2.7.1.33). Catalysed by type III pantothenate kinase: Aazo_1164.
2) D-4'-Phosphopantothenate => (R)-4'-Phosphopantothenoyl-L-cysteine. Reaction R04230 or R04231.
3) (R)-4'-Phosphopantothenoyl-L-cysteine => Pantetheine 4'-phosphate. Reaction R03269.
4) Pantetheine 4'-phosphate => Dephospho-CoA. ATP + Pantetheine 4'-phosphate <=> Diphosphate + Dephospho-CoA (R03035, EC 2.7.7.3). Catalysed by pantetheine-phosphate adenylyltransferase: Aazo_0903.
5) Dephospho-CoA => CoA. ATP + Dephospho-CoA <=> ADP + CoA (R00130, EC 2.7.1.24). Catalysed by dephospho-CoA kinase: Aazo_3459.

[Reaction sequence 9 (genes listed for only part of it)]
1) Uroporphyrinogen III => Precorrin 2. 2 S-Adenosyl-L-methionine + Uroporphyrinogen III <=> 2 S-Adenosyl-L-homocysteine + Precorrin 2 (R03194, EC 2.1.1.107). Catalysed by uroporphyrin-III C-methyltransferase: Aazo_3492.
2) Precorrin 2 => Sirohydrochlorin. Reaction R03947.
3) Sirohydrochlorin => Cobalt-sirohydrochlorin. Sirohydrochlorin + Cobalt ion <=> Cobalt-sirohydrochlorin + 2 H+ (R05807, EC 4.99.1.3). Catalysed by sirohydrochlorin cobaltochelatase: Aazo_3493.
4) Cobalt-sirohydrochlorin => Cobalt-factor III. Cobalt-sirohydrochlorin + S-Adenosyl-L-methionine <=> Cobalt-factor III + S-Adenosyl-L-homocysteine (R05808, EC 2.1.1.151). Catalysed by precorrin-2/cobalt-factor-2 C20-methyltransferase: Aazo_0123.
5) Cobalt-factor III => Cobalt-precorrin 4. S-Adenosyl-L-methionine + Cobalt-factor III + Reduced acceptor <=> S-Adenosyl-L-homocysteine + Cobalt-precorrin 4 + Acceptor (R11580, EC 2.1.1.272). Catalysed by cobalt-precorrin 5A hydrolase / cobalt-factor III methyltransferase / precorrin-3B C17-methyltransferase: Aazo_0124.
6) Cobalt-precorrin 4 => Cobalt-precorrin 5A. Cobalt-precorrin 4 + S-Adenosyl-L-methionine <=> Cobalt-precorrin 5A + S-Adenosyl-L-homocysteine (R05810, EC 2.1.1.271). Catalysed by precorrin-4/cobalt-precorrin-4 C11-methyltransferase: Aazo_0905.
7) Cobalt-precorrin 5A => Cobalt-precorrin 5B. Cobalt-precorrin 5A + H2O <=> Cobalt-precorrin 5B + Acetaldehyde (R07772, EC 3.7.1.12). Catalysed by cobalt-precorrin 5A hydrolase: Aazo_4089; cobalt-precorrin 5A hydrolase / cobalt-factor III methyltransferase / precorrin-3B C17-methyltransferase: Aazo_0124.
8) Cobalt-precorrin 5B => Cobalt-precorrin 6. Cobalt-precorrin 5B + S-Adenosyl-L-methionine <=> Cobalt-precorrin 6 + S-Adenosyl-L-homocysteine (R07773, EC 2.1.1.195). Catalysed by cobalt-precorrin-5B (C1)-methyltransferase: Aazo_1557.
9) Cobalt-precorrin 6 => Cobalt-dihydro-precorrin 6. Cobalt-precorrin 6 + NADH + H+ <=> Cobalt-dihydro-precorrin 6 + NAD+ (R05812, EC 1.3.1.106). Catalysed by precorrin-6A/cobalt-precorrin-6A reductase: Aazo_1548.
10) Cobalt-dihydro-precorrin 6 => Cobalt-precorrin 7. Cobalt-dihydro-precorrin 6 + S-Adenosyl-L-methionine <=> Cobalt-precorrin 7 + S-Adenosyl-L-homocysteine + CO2 (R07774, EC 2.1.1.196). Catalysed by precorrin-6B C5,15-methyltransferase / cobalt-precorrin-6B C5,C15-methyltransferase: Aazo_0511; cobalt-precorrin-6B (C15)-methyltransferase: Aazo_1181.
11) Cobalt-precorrin 7 => Cobalt-precorrin 8. Cobalt-precorrin 7 + S-Adenosyl-L-methionine <=> Cobalt-precorrin 8 + S-Adenosyl-L-homocysteine (R07775, EC 2.1.1.289). Catalysed by precorrin-6B C5,15-methyltransferase / cobalt-precorrin-6B C5,C15-methyltransferase: Aazo_0511.
12) Cobalt-precorrin 8 => Cobyrinate. Reaction R05814.
13) Cobyrinate => Cob(II)yrinate a,c diamide. Cobyrinate + 2 L-Glutamine + 2 ATP + 2 H2O <=> Cob(II)yrinate a,c diamide + 2 L-Glutamate + 2 ADP + 2 Orthophosphate (R05815, EC 6.3.5.11). Catalysed by cobyrinic acid a,c-diamide synthase: Aazo_1956.

[Reaction sequence 10 (genes listed for only part of it)]
1) GTP => 2,5-Diamino-6-(5-phospho-D-ribosylamino)pyrimidin-4(3H)-one. GTP + 4 H2O <=> Formate + 2,5-Diamino-6-(5-phospho-D-ribosylamino)pyrimidin-4(3H)-one + 2 Orthophosphate (R00425, EC 3.5.4.25). Catalysed by 3,4-dihydroxy 2-butanone 4-phosphate synthase / GTP cyclohydrolase II: Aazo_1659.
2) 2,5-Diamino-6-(5-phospho-D-ribosylamino)pyrimidin-4(3H)-one => 5-Amino-6-(5'-phosphoribosylamino)uracil. 2,5-Diamino-6-(5-phospho-D-ribosylamino)pyrimidin-4(3H)-one + H2O <=> 5-Amino-6-(5'-phosphoribosylamino)uracil + Ammonia (R03459, EC 3.5.4.26). Catalysed by diaminohydroxyphosphoribosylaminopyrimidine deaminase / 5-amino-6-(5-phosphoribosylamino)uracil reductase: Aazo_0869.
3) 5-Amino-6-(5'-phosphoribosylamino)uracil => 5-Amino-6-(5'-phospho-D-ribitylamino)uracil. 5-Amino-6-(5'-phospho-D-ribitylamino)uracil + NADP+ <=> 5-Amino-6-(5'-phosphoribosylamino)uracil + NADPH + H+ (R03458, EC 1.1.1.193). Catalysed by diaminohydroxyphosphoribosylaminopyrimidine deaminase / 5-amino-6-(5-phosphoribosylamino)uracil reductase: Aazo_0869.
4) 5-Amino-6-(5'-phospho-D-ribitylamino)uracil => 5-Amino-6-(1-D-ribitylamino)uracil. Reaction R07280.
5) New starting compound: D-Ribulose 5-phosphate => L-3,4-Dihydroxybutan-2-one 4-phosphate. D-Ribulose 5-phosphate <=> L-3,4-Dihydroxybutan-2-one 4-phosphate + Formate (R07281, EC 4.1.99.12). Catalysed by 3,4-dihydroxy 2-butanone 4-phosphate synthase / GTP cyclohydrolase II: Aazo_1659.
6) 5-Amino-6-(1-D-ribitylamino)uracil + L-3,4-Dihydroxybutan-2-one 4-phosphate => 6,7-Dimethyl-8-(D-ribityl)lumazine. 5-Amino-6-(1-D-ribitylamino)uracil + L-3,4-Dihydroxybutan-2-one 4-phosphate <=> 6,7-Dimethyl-8-(D-ribityl)lumazine + 2 H2O + Orthophosphate (R04457, EC 2.5.1.78). Catalysed by 6,7-dimethyl-8-ribityllumazine synthase: Aazo_4297.
7) 6,7-Dimethyl-8-(D-ribityl)lumazine => Riboflavin. 2 6,7-Dimethyl-8-(D-ribityl)lumazine <=> Riboflavin + 5-Amino-6-(1-D-ribitylamino)uracil (R00066, EC 2.5.1.9). Catalysed by riboflavin synthase: Aazo_2762.
8) Riboflavin => FMN. ATP + Riboflavin <=> ADP + FMN (R00549, EC 2.7.1.26). Catalysed by riboflavin kinase / FMN adenylyltransferase: Aazo_3260.
9) FMN => FAD. ATP + FMN <=> Diphosphate + FAD (R00161, EC 2.7.7.2). Catalysed by riboflavin kinase / FMN adenylyltransferase: Aazo_3260.

[Reaction sequence 11 (genes listed for only part of it)]
1) Uroporphyrinogen III => Precorrin 2. Reaction R03194 (Aazo_3492), as in step 1 of reaction sequence 9.
2) Precorrin 2 => Precorrin 3A. S-Adenosyl-L-methionine + Precorrin 2 <=> S-Adenosyl-L-homocysteine + Precorrin 3A + H+ (R03948, EC 2.1.1.130). Catalysed by precorrin-2/cobalt-factor-2 C20-methyltransferase: Aazo_0123.
3) Precorrin 3A => Precorrin 3B. Reaction R05217.
4) Precorrin 3B => Precorrin 4. S-Adenosyl-L-methionine + Precorrin 3B <=> S-Adenosyl-L-homocysteine + Precorrin 4 (R05180, EC 2.1.1.131). Catalysed by cobalt-precorrin 5A hydrolase / cobalt-factor III methyltransferase / precorrin-3B C17-methyltransferase: Aazo_0124.
5) Precorrin 4 => Precorrin 5. S-Adenosyl-L-methionine + Precorrin 4 <=> S-Adenosyl-L-homocysteine + Precorrin 5 (R05181, EC 2.1.1.133). Catalysed by precorrin-4/cobalt-precorrin-4 C11-methyltransferase: Aazo_0905.
6) Precorrin 5 => Precorrin 6X. Reaction R05219.
7) Precorrin 6X => Precorrin 6Y. Precorrin 6Y + NADP+ <=> Precorrin 6X + NADPH + H+ (R05150, EC 1.3.1.54). Catalysed by precorrin-6A/cobalt-precorrin-6A reductase: Aazo_1548.
8) Precorrin 6Y => Precorrin 8X. 2 S-Adenosyl-L-methionine + Precorrin 6Y <=> 2 S-Adenosyl-L-homocysteine + Precorrin 8X + CO2 (R05149, EC 2.1.1.132). Catalysed by precorrin-6B C5,15-methyltransferase / cobalt-precorrin-6B C5,C15-methyltransferase: Aazo_0511.
9) Precorrin 8X => Hydrogenobyrinate. Reaction R05177.
10) Hydrogenobyrinate => Hydrogenobyrinate a,c diamide. Hydrogenobyrinate + 2 L-Glutamine + 2 ATP + 2 H2O <=> Hydrogenobyrinate a,c diamide + 2 Orthophosphate + 2 L-Glutamate + 2 ADP (R05224, EC 6.3.5.9). Catalysed by cobyrinic acid a,c-diamide synthase: Aazo_1956.
11) Hydrogenobyrinate a,c diamide => Cob(II)yrinate a,c diamide. Hydrogenobyrinate a,c diamide + Cobalt ion + ATP + H2O <=> Cob(II)yrinate a,c diamide + Orthophosphate + ADP + H+ (R05227, EC 6.6.1.2). Catalysed by cobaltochelatase CobN: Aazo_0562.

[Reaction sequence 12 (genes listed for only part of it)]
1) Cob(II)yrinate a,c diamide => Adenosyl cobyrinate a,c diamide. Reaction R12184.
2) Adenosyl cobyrinate a,c diamide => Adenosyl cobyrinate hexaamide. Adenosyl cobyrinate a,c diamide + 4 L-Glutamine + 4 ATP + 4 H2O <=> Adenosyl cobyrinate hexaamide + 4 L-Glutamate + 4 Orthophosphate + 4 ADP (R05225, EC 6.3.5.10). Catalysed by adenosylcobyric acid synthase: Aazo_3857.
3) Adenosyl cobyrinate hexaamide => Adenosyl cobinamide. ATP + Adenosyl cobyrinate hexaamide + (R)-1-Aminopropan-2-ol <=> ADP + Orthophosphate + Adenosyl cobinamide (R07302, EC 6.3.1.10). Catalysed by adenosylcobinamide-phosphate synthase: Aazo_2178.
4) Adenosyl cobinamide => Adenosyl cobinamide phosphate. Adenosyl cobinamide + ATP <=> Adenosyl cobinamide phosphate + ADP (R05221, EC 2.7.1.156). Catalysed by adenosylcobinamide kinase / adenosylcobinamide-phosphate guanylyltransferase: Aazo_4529. Alternatively: Adenosyl cobinamide + GTP <=> Adenosyl cobinamide phosphate + GDP (R06558, EC 2.7.1.156). Catalysed by adenosylcobinamide kinase / adenosylcobinamide-phosphate guanylyltransferase: Aazo_4529.
  Alternative to steps 3-4: Adenosyl cobyrinate hexaamide => Adenosyl cobinamide phosphate. Adenosyl cobyrinate hexaamide + D-1-Aminopropan-2-ol O-phosphate + ATP <=> Adenosyl cobinamide phosphate + ADP + Orthophosphate (R06529, EC 6.3.1.10). Catalysed by adenosylcobinamide-phosphate synthase: Aazo_2178.

This pathway is Biosynthesis of cofactors - 'Nostoc azollae' 0708.
KEGG pathway naz01240
Class: Pathway map
